A KEGG organism pathway
Organism: Francisella tularensis subsp. novicida DPG 3A-IS (Prokaryotes > Bacteria > other Gammaproteobacteria > Francisella)
Genes are placed on KEGG's reference pathway by orthology. The organism may not use every step.

Reactions:
* UDP-N-acetyl-alpha-D-glucosamine => UDP-N-acetyl-3-(1-carboxyvinyl)-D-glucosamine. Phosphoenolpyruvate + UDP-N-acetyl-alpha-D-glucosamine <=> UDP-N-acetyl-3-(1-carboxyvinyl)-D-glucosamine + Orthophosphate (R00660, EC 2.5.1.7). Catalysed by UDP-N-acetylglucosamine 1-carboxyvinyltransferase: CH70_1630.
* UDP-N-acetyl-3-(1-carboxyvinyl)-D-glucosamine => UDP-N-acetylmuramate. UDP-N-acetylmuramate + NAD+ <=> UDP-N-acetyl-3-(1-carboxyvinyl)-D-glucosamine + NADH + H+ (R03191, EC 1.3.1.98). Catalysed by UDP-N-acetylmuramate dehydrogenase: murB (CH70_1629).
* UDP-N-acetylmuramate => UDP-N-acetylmuramoyl-L-alanine. ATP + UDP-N-acetylmuramate + L-Alanine <=> ADP + Orthophosphate + UDP-N-acetylmuramoyl-L-alanine (R03193, EC 6.3.2.8). Catalysed by UDP-N-acetylmuramate--alanine ligase: murC (CH70_51).
* UDP-N-acetylmuramoyl-L-alanine => UDP-N-acetylmuramoyl-L-alanyl-D-glutamate. ATP + UDP-N-acetylmuramoyl-L-alanine + D-Glutamate <=> ADP + Orthophosphate + UDP-N-acetylmuramoyl-L-alanyl-D-glutamate (R02783, EC 6.3.2.9). Catalysed by UDP-N-acetylmuramoylalanine--D-glutamate ligase: murD (CH70_1517).
* UDP-N-acetylmuramoyl-L-alanyl-gamma-D-glutamyl-L-lysine + D-Alanyl-D-alanine => UDPMurNAc(oyl-L-Ala-D-gamma-Glu-L-Lys-D-Ala-D-Ala). ATP + UDP-N-acetylmuramoyl-L-alanyl-gamma-D-glutamyl-L-lysine + D-Alanyl-D-alanine <=> ADP + Orthophosphate + UDPMurNAc(oyl-L-Ala-D-gamma-Glu-L-Lys-D-Ala-D-Ala) (R04573, EC 6.3.2.10). Catalysed by UDP-N-acetylmuramoyl-tripeptide--D-alanyl-D-alanine ligase: murF (CH70_1543).
* UDPMurNAc(oyl-L-Ala-D-gamma-Glu-L-Lys-D-Ala-D-Ala) + di-trans,poly-cis-Undecaprenyl phosphate => MurAc(oyl-L-Ala-D-gamma-Glu-L-Lys-D-Ala-D-Ala)-diphospho-undecaprenol. UDPMurNAc(oyl-L-Ala-D-gamma-Glu-L-Lys-D-Ala-D-Ala) + di-trans,poly-cis-Undecaprenyl phosphate <=> UMP + MurAc(oyl-L-Ala-D-gamma-Glu-L-Lys-D-Ala-D-Ala)-diphospho-undecaprenol (R05629, EC 2.7.8.13). Catalysed by phospho-N-acetylmuramoyl-pentapeptide-transferase: mraY (CH70_1518).
* MurAc(oyl-L-Ala-D-gamma-Glu-L-Lys-D-Ala-D-Ala)-diphospho-undecaprenol => Undecaprenyl-diphospho-N-acetylmuramoyl-(N-acetylglucosamine)-L-alanyl-gamma-D-glutamyl-L-lysyl-D-alanyl-D-alanine. MurAc(oyl-L-Ala-D-gamma-Glu-L-Lys-D-Ala-D-Ala)-diphospho-undecaprenol + UDP-N-acetyl-alpha-D-glucosamine <=> Undecaprenyl-diphospho-N-acetylmuramoyl-(N-acetylglucosamine)-L-alanyl-gamma-D-glutamyl-L-lysyl-D-alanyl-D-alanine + UDP (R05662, EC 2.4.1.227). Catalysed by UDP-N-acetylglucosamine--N-acetylmuramyl-(pentapeptide) pyrophosphoryl-undecaprenol N-acetylglucosamine transferase: murG (CH70_736).
* UDP-N-acetylmuramoyl-L-alanyl-D-glutamate => UDP-N-acetylmuramoyl-L-alanyl-gamma-D-glutamyl-meso-2,6-diaminopimelate. ATP + UDP-N-acetylmuramoyl-L-alanyl-D-glutamate + meso-2,6-Diaminoheptanedioate <=> ADP + Orthophosphate + UDP-N-acetylmuramoyl-L-alanyl-gamma-D-glutamyl-meso-2,6-diaminopimelate (R02788, EC 6.3.2.13). Catalysed by UDP-N-acetylmuramoyl-L-alanyl-D-glutamate--2,6-diaminopimelate ligase: murE (CH70_1545).
* UDP-N-acetylmuramoyl-L-alanyl-gamma-D-glutamyl-meso-2,6-diaminopimelate + D-Alanyl-D-alanine => UDP-N-acetylmuramoyl-L-alanyl-D-glutamyl-6-carboxy-L-lysyl-D-alanyl-D-alanine. ATP + UDP-N-acetylmuramoyl-L-alanyl-gamma-D-glutamyl-meso-2,6-diaminopimelate + D-Alanyl-D-alanine <=> ADP + Orthophosphate + UDP-N-acetylmuramoyl-L-alanyl-D-glutamyl-6-carboxy-L-lysyl-D-alanyl-D-alanine (R04617, EC 6.3.2.10). Catalysed by UDP-N-acetylmuramoyl-tripeptide--D-alanyl-D-alanine ligase: murF.
* UDP-N-acetylmuramoyl-L-alanyl-D-glutamyl-6-carboxy-L-lysyl-D-alanyl-D-alanine + di-trans,poly-cis-Undecaprenyl phosphate => Undecaprenyl-diphospho-N-acetylmuramoyl-L-alanyl-D-glutamyl-meso-2,6-diaminopimeloyl-D-alanyl-D-alanine. UDP-N-acetylmuramoyl-L-alanyl-D-glutamyl-6-carboxy-L-lysyl-D-alanyl-D-alanine + di-trans,poly-cis-Undecaprenyl phosphate <=> UMP + Undecaprenyl-diphospho-N-acetylmuramoyl-L-alanyl-D-glutamyl-meso-2,6-diaminopimeloyl-D-alanyl-D-alanine (R05630, EC 2.7.8.13). Catalysed by phospho-N-acetylmuramoyl-pentapeptide-transferase: mraY.
* Undecaprenyl-diphospho-N-acetylmuramoyl-L-alanyl-D-glutamyl-meso-2,6-diaminopimeloyl-D-alanyl-D-alanine => Undecaprenyl-diphospho-N-acetylmuramoyl-(N-acetylglucosamine)-L-alanyl-D-glutamyl-meso-2,6-diaminopimeloyl-D-alanyl-D-alanine. Undecaprenyl-diphospho-N-acetylmuramoyl-L-alanyl-D-glutamyl-meso-2,6-diaminopimeloyl-D-alanyl-D-alanine + UDP-N-acetyl-alpha-D-glucosamine <=> Undecaprenyl-diphospho-N-acetylmuramoyl-(N-acetylglucosamine)-L-alanyl-D-glutamyl-meso-2,6-diaminopimeloyl-D-alanyl-D-alanine + UDP (R05032, EC 2.4.1.227). Catalysed by UDP-N-acetylglucosamine--N-acetylmuramyl-(pentapeptide) pyrophosphoryl-undecaprenol N-acetylglucosamine transferase: murG.
* UDP-N-acetyl-3-(1-carboxyvinyl)-D-glucosamine => UDP-N-acetylmuramate. UDP-N-acetylmuramate + NADP+ <=> UDP-N-acetyl-3-(1-carboxyvinyl)-D-glucosamine + NADPH + H+ (R03192, EC 1.3.1.98). Catalysed by UDP-N-acetylmuramate dehydrogenase: murB.
* D-Alanine <=> D-Alanyl-D-alanine. ATP + 2 D-Alanine <=> ADP + Orthophosphate + D-Alanyl-D-alanine (R01150, EC 6.3.2.4). Catalysed by D-alanine-D-alanine ligase: CH70_1930.
* trans,trans-Farnesyl diphosphate => di-trans,poly-cis-Undecaprenyl diphosphate. trans,trans-Farnesyl diphosphate + 8 Isopentenyl diphosphate <=> di-trans,poly-cis-Undecaprenyl diphosphate + 8 Diphosphate (R06447, EC 2.5.1.31). Catalysed by undecaprenyl diphosphate synthase: uppS (CH70_1855).

Other genes on the map:
* CH70_1451: penicillin binding transpeptidase domain protein [K03587; EC 3.4.16.4]
* CH70_1154: D-alanyl-D-alanine carboxypeptidase family protein [K07258; EC 3.4.16.4]
* dacB (CH70_1092): D-alanyl-D-alanine carboxypeptidase/D-alanyl-D-alanine-endopeptidase [K07259; EC 3.4.16.4, 3.4.21.-]
* dacB (CH70_1417): D-alanyl-D-alanine carboxypeptidase/D-alanyl-D-alanine-endopeptidase [K07259; EC 3.4.16.4, 3.4.21.-]
* CH70_1037: D-alanyl-D-alanine carboxypeptidase family protein [K07260; EC 3.4.17.14]
* CH70_982: D-alanyl-D-alanine carboxypeptidase family protein [K07260; EC 3.4.17.14]

Name of this pathway: Peptidoglycan biosynthesis - Francisella tularensis subsp. novicida DPG 3A-IS
KEGG pathway fty00550
Class: Metabolism > Glycan biosynthesis and metabolism
